AGORA2 Bacillus thuringiensis serovar finitimus YBT 020: Reactions with no subsystem
Organism: Bacillus thuringiensis serovar finitimus YBT 020
26 reactions and 58 genes.

reaction | equation | compartment | EC | gene rule | PMID
ATPS4: ATP synthase (four protons for one ATP) | ADP [cytosol] + 4 H+ [extracellular space] + phosphate [cytosol] -> ATP [cytosol] + H2O [cytosol] + 3 H+ [cytosol] | several | 3.6.3.14 | unknown gene and YBT020_RS26810 and YBT020_RS26815 and unknown gene and (YBT020_RS16810 or YBT020_RS26840 or YBT020_RS05535 or YBT020_RS23750) and YBT020_RS26800 and YBT020_RS26805 and unknown gene and YBT020_RS26820 | -
CYTBD: cytochrome oxidase bd (ubiquinol-8: 2 protons) | 2 H+ [cytosol] + 0.5 O2 [cytosol] + Ubiquinol-8 [cytosol] -> H2O [cytosol] + 2 H+ [extracellular space] + Ubiquinone-8 [cytosol] | several | 1.10.3.14 | 930170.3.1997_17.peg or 930170.3.1998_19.peg or 930170.3.4713_17.peg or 930170.3.4714.peg or 930170.3.5192_17.peg or 930170.3.5193_19.peg | -
CYTB_B3: menaquinol oxidase (7:2 protons) | 4 H+ [cytosol] + Menaquinol 7 [cytosol] + 0.5 O2 [cytosol] -> H2O [cytosol] + 4 H+ [extracellular space] + Menaquinone 7 [cytosol] | several | 1.10.3.12 | YBT020_RS04140 and YBT020_RS04145 and YBT020_RS04130 and YBT020_RS04135 | -
CYOR3: Cytochrome-c reductase (menaquinol 7: 3 protons) | 2 Ferricytochrome c [cytosol] + H+ [cytosol] + Menaquinol 7 [cytosol] <-> 2 Ferrocytochrome C [cytosol] + 3 H+ [extracellular space] + Menaquinone 7 [cytosol] | several | 1.10.2.2 | YBT020_RS08645 and YBT020_RS08650 and YBT020_RS08655 | -
CYO1b: cytochrome-c oxidase (2 protons) | 2 Ferrocytochrome C + 2 H+ + 0.5 O2 -> 2 Ferricytochrome c + H2O | cytosol | 1.9.3.1 | YBT020_RS19585 or YBT020_RS19570 or YBT020_RS19580 or YBT020_RS19575 | -
CYOO3: cytochrome-c oxidase (H+/e- = 2) | 2 Ferrocytochrome C [cytosol] + 6 H+ [cytosol] + 0.5 O2 [cytosol] -> 2 Ferricytochrome c [cytosol] + H2O [cytosol] + 4 H+ [extracellular space] | several | 1.9.3.1 | YBT020_RS19585 and YBT020_RS19580 and YBT020_RS19575 and YBT020_RS19570 | -
FDMO: FMNH2-dependent monooxygenase | Reduced FMN + Isethionic acid + O2 -> FMN + glycolaldehyde + H2O + H+ + Sulfite | cytosol | 1.14.14.5 | YBT020_RS14850 | -
FDMO2: FMNH2-dependent monooxygenase (methanesulfonate) | Reduced FMN + methanesulfonate + O2 -> formaldehyde + FMN + H2O + H+ + Sulfite | cytosol | 1.14.14.34, 1.14.14.5, 1.14.14. | YBT020_RS14850 | -
FDMO3: FMNH2-dependent monooxygenase (ethanesulfonate) | ethanesulfonate + Reduced FMN + O2 -> Acetaldehyde + FMN + H2O + H+ + Sulfite | cytosol | - | YBT020_RS14850 | -
FDMO4: FMNH2-dependent monooxygenase (butanesulfonate) | butanesulfonate + Reduced FMN + O2 -> Butanal + FMN + H2O + H+ + Sulfite | cytosol | 1.14.14.5 | YBT020_RS14850 | -
FDMO5: FMN-dependent monooxygenase (hexanesulfonate) | Reduced FMN + hexanesulfonate + O2 -> FMN + H2O + H+ + hexanal + Sulfite | cytosol | - | YBT020_RS14850 | -
FDMO6: FMNH2-dependent monooxygenase (sulfoacetate) | Reduced FMN + O2 + sulfoacetate -> FMN + glyoxylate + H2O + H+ + Sulfite | cytosol | - | YBT020_RS14850 | -
HYD1: hydrogenase (ubiquinone-8: 2 protons) | Hydrogen [cytosol] + 2 H+ [cytosol] + Ubiquinone-8 [cytosol] -> 2 H+ [extracellular space] + Ubiquinol-8 [cytosol] | several | 1.12.99.6 | (YBT020_RS26380 or YBT020_RS10465 or YBT020_RS23900) and unknown genes | -
NADH5: NADH dehydrogenase (ubiquinone-8 ) | H+ + NADH + Ubiquinone-8 -> NAD+ + Ubiquinol-8 | cytosol | 1.6.5.3 | (YBT020_RS07290 or YBT020_RS24560 or YBT020_RS24860 or YBT020_RS29795 or YBT020_RS25550) or YBT020_RS15980 | -
NADH6: NADH dehydrogenase (ubiquinone-8 & 3.5 protons) | 4.5 H+ [cytosol] + NADH [cytosol] + Ubiquinone-8 [cytosol] -> 3.5 H+ [extracellular space] + NAD+ [cytosol] + Ubiquinol-8 [cytosol] | several | 1.6.5.3 | YBT020_RS10955 or unknown genes and YBT020_RS26755 and unknown gene and YBT020_RS26780 and YBT020_RS26730 and YBT020_RS26750 and YBT020_RS26770 and YBT020_RS26765 and YBT020_RS26760 and YBT020_RS26735 and YBT020_RS26775 and YBT020_RS26740 and YBT020_RS26745) | -
NADH8: NADH dehydrogenase (demethylmenaquinone-8 & 2.8 protons) | 2-Demethylmenaquinone 8 [cytosol] + 3.8 H+ [cytosol] + NADH [cytosol] -> 2-Demethylmenaquinol 8 [cytosol] + 2.8 H+ [extracellular space] + NAD+ [cytosol] | several | 1.6.5.3 | YBT020_RS10955 | -
NADH9: NADH dehydrogenase (demethylmenaquinone-8 & 0 protons) | 2-Demethylmenaquinone 8 + H+ + NADH -> 2-Demethylmenaquinol 8 + NAD+ | cytosol | 1.6.5.3 | (YBT020_RS24560 or YBT020_RS07290 or YBT020_RS24860 or YBT020_RS29795 or YBT020_RS25550) or YBT020_RS15980 | -
NO3R1: Nitrate reductase (Ubiquinol-8) | 2 H+ [cytosol] + Nitrate [cytosol] + Ubiquinol-8 [cytosol] -> H2O [cytosol] + 2 H+ [extracellular space] + Nitrite [cytosol] + Ubiquinone-8 [cytosol] | several | 1.7.99.4 | 930170.3.2180_1.peg or 930170.3.2181_2.peg or 930170.3.2182_4.peg or 930170.3.2183_3.peg | -
NTRIR2x: nitrite Reductase (NADH) | 5 H+ + 3 NADH + Nitrite -> 2 H2O + 3 NAD+ + Ammonium | cytosol | 1.7.1.15 | 930170.3.2196_52.peg or 930170.3.2197_49.peg | -
NTRIR2y: Nitrite reductase (NADP) | 5 H+ + 3 NADPH + Nitrite -> 2 H2O + 3 NADP+ + Ammonium | cytosol | 1.7.1.4 | 930170.3.2196_52.peg or 930170.3.2197_49.peg | -
CYOmq: Cytochrome oxidase, proton pump (Menaquinol) | 4 H+ [cytosol] + Menaquinol 8 [cytosol] + 0.5 O2 [cytosol] -> H2O [cytosol] + 4 H+ [extracellular space] + Menaquinone 8 [cytosol] | several | 1.10.3.12 | 930170.3.3848_8.peg or 930170.3.3849_7.peg or 930170.3.3850_6.peg or 930170.3.3851_5.peg | -
NADH10: NADH dehydrogenase (menaquinone-8 & 0 protons) | H+ + Menaquinone 8 + NADH -> Menaquinol 8 + NAD+ | cytosol | 1.6.5.3 | (YBT020_RS29795 or YBT020_RS25550 or YBT020_RS07290 or YBT020_RS24560 or YBT020_RS24860) or YBT020_RS15980 | -
CYTBD2: cytochrome oxidase bd (menaquinol-8: 2 protons) | 2 H+ [cytosol] + Menaquinol 8 [cytosol] + 0.5 O2 [cytosol] -> H2O [cytosol] + 2 H+ [extracellular space] + Menaquinone 8 [cytosol] | several | 1.10.3.12 | 930170.3.1997_17.peg or 930170.3.1998_19.peg or 930170.3.4713_17.peg or 930170.3.4714.peg or 930170.3.5192_17.peg or 930170.3.5193_19.peg | -
NADH7: NADH dehydrogenase (menaquinone-8 & 2 protons) | 3 H+ [cytosol] + Menaquinone 8 [cytosol] + NADH [cytosol] -> 2 H+ [extracellular space] + Menaquinol 8 [cytosol] + NAD+ [cytosol] | several | 1.6.5.3 | YBT020_RS10955 | -
NO3R2: Nitrate reductase (Menaquinol-8) | 2 H+ [cytosol] + Menaquinol 8 [cytosol] + Nitrate [cytosol] -> H2O [cytosol] + 2 H+ [extracellular space] + Menaquinone 8 [cytosol] + Nitrite [cytosol] | several | 1.7.99.4 | 930170.3.2180_1.peg or 930170.3.2181_2.peg or 930170.3.2182_4.peg or 930170.3.2183_3.peg | -
bio1 | 0.0079397 10-Formyltetrahydrofolate + 0.0079397 2-Demethylmenaquinone 8 + 0.0079397 5-Methyltetrahydrofolate + 0.0079397 acyl carrier protein + 0.0018061 Peptidoglycan polymer (n subunits) + 0.0079397 Adenosylcobalamin + 0.0018061 Anteisoheptadecanoyllipoteichoic acid (n=24), linked, unsubstituted + 0.0018061 Anteisoheptadecanoyllipoteichoic acid (n=24), linked, N-acetyl-D-glucosamine + 0.0018061 Anteisoheptadecanoyllipoteichoic acid (n=24), linked, D-alanine substituted + 0.0018061 Anteisoheptadecanoyllipoteichoic acid (n=24), linked, glucose substituted + 0.26756 L-alanine + 0.0079397 S-Adenosyl-L-methionine + 0.1934 L-arginine + 0.14833 L-asparagine + 0.14833 L-aspartate + 41.2914 ATP + 0.0079397 calcium(2+) + 0.0079397 Chloride + 0.0085871 cardiolipin (tetraoctadecanoyl, n-C18:0) + 0.0085871 cardiolipin (14-methyl-hexadecanoyl, anteiso-C17) + 0.0085871 cardiolipin (15-methyl-hexadecanoyl, iso-C17) + 0.0079397 CoA + 0.0079397 Co2+ + 0.026124 CTP + 0.0079397 Cu2+ + 0.056954 L-cysteine + 0.017363 dATP + 0.0095146 dCTP + 0.0095146 dGTP + DNA replication + 0.017363 dTTP + 0.0079397 FAD + 0.0079397 Fe2+ + 0.0079397 Fe3+ + 0.261 L-glutamine + 0.261 L-glutamate + 0.40933 Glycine + 0.0018061 glycerol teichoic acid (n=45), linked, unsubstituted + 0.0018061 glycerol teichoic acid (n=45), linked, D-ala substituted + 0.0018061 glycerol teichoic acid (n=45), linked, glucose substituted + 0.0079397 Reduced glutathione + 0.042403 GTP + 41.257 H+ + 0.081948 L-histidine + 0.0018061 Isoheptadecanoyllipoteichoic acid (n=24), linked, unsubstituted + 0.0018061 Isoheptadecanoyllipoteichoic acid (n=24), linked, N-acetyl-D-glucosamine + 0.0018061 Isoheptadecanoyllipoteichoic acid (n=24), linked, D-alanine substituted + 0.0018061 Isoheptadecanoyllipoteichoic acid (n=24), linked, glucose substituted + 0.27043 L-isoleucine + 0.0079397 potassium + 0.34746 L-leucine + 0.3237 L-lysine + 0.1135 L-methionine + 0.0079397 magnesium + 0.0079397 Mn2+ + 0.0079397 Menaquinone 8 + 0.0079397 NAD+ + 0.0079397 NADP+ + 0.0085871 phosphatidylethanolamine (dioctadecanoyl, n-C18:0) + 0.0085871 Phosphatidylethanolamine (14-methyl-hexadecanoyl, anteiso-C17) + 0.0085871 Phosphatidylethanolamine (15-methyl-hexadecanoyl, iso-C17) + 0.0085871 Phosphatidylglycerol (dioctadecanoyl, n-C18:0) + 0.0085871 Phosphatidylglycerol (14-methyl-hexadecanoyl, anteiso-C17) + 0.0085871 Phosphatidylglycerol (15-methyl-hexadecanoyl, iso-C17) + 0.17619 L-phenylalanine + 0.0079397 Protoheme + 0.16103 L-proline + Protein biosynthesis + 0.0079397 Putrescine + 0.0079397 Pyridoxal 5-phosphate + 0.0079397 Ubiquinone-8 + 0.0079397 Riboflavin + RNA transcription + 0.21675 L-serine + 0.0079397 Siroheme + 0.0079397 sulfate + 0.0079397 Spermidine + 0.0018061 Stearoyllipoteichoic acid (n=24), linked, unsubstituted + 0.0018061 Stearoyllipoteichoic acid (n=24), linked, N-acetyl-D-glucosamine + 0.0018061 Stearoyllipoteichoic acid (n=24), linked, D-alanine substituted + 0.0018061 Stearoyllipoteichoic acid (n=24), linked, glucose substituted + 0.0018061 minor teichoic acid (acetylgalactosamine glucose phosphate, n=30) + 0.001806 teichuronic acid (GlcA + GalNac, 45 repeating unit) + 0.0079397 5,6,7,8-Tetrahydrofolate + 0.0079397 Thiamine diphosphate + 0.18684 L-threonine + 0.054496 L-tryptophan + 0.11104 L-tyrosine + 0.0018061 Undecaprenyl diphosphate + 0.001806 UDP-D-glucuronate + 0.028225 UTP + 0.30772 L-valine + 0.0079397 Zinc -> 0.0072242 Peptidoglycan polymer (n-1 subunits) + 41.257 ADP + 0.0079397 apoprotein + Produced biomass + 0.0079397 Cobinamide + 0.0079397 5,6-Dimethylbenzimidazole + 45.354 H2O + 41.2491 phosphate + 0.1849 Diphosphate | cytosol | - | - | -

Genes: YBT020_RS26810, YBT020_RS26815, YBT020_RS16810, YBT020_RS26840, YBT020_RS05535, YBT020_RS23750, YBT020_RS26800, YBT020_RS26805, YBT020_RS26820, YBT020_RS19585, YBT020_RS19570, YBT020_RS19580, YBT020_RS19575, YBT020_RS08645, YBT020_RS08650, YBT020_RS08655, 930170.3.3848_8.peg, 930170.3.3849_7.peg, 930170.3.3850_6.peg, 930170.3.3851_5.peg, 930170.3.1997_17.peg, 930170.3.1998_19.peg, 930170.3.4713_17.peg, 930170.3.4714.peg, 930170.3.5192_17.peg, 930170.3.5193_19.peg, YBT020_RS04140, YBT020_RS04145, YBT020_RS04130, YBT020_RS04135, YBT020_RS14850, YBT020_RS26380, YBT020_RS10465, YBT020_RS23900, YBT020_RS29795, YBT020_RS25550, YBT020_RS07290, YBT020_RS24560, YBT020_RS24860, YBT020_RS15980, YBT020_RS10955, YBT020_RS26755, YBT020_RS26780, YBT020_RS26730, YBT020_RS26750, YBT020_RS26770, YBT020_RS26765, YBT020_RS26760, YBT020_RS26735, YBT020_RS26775, YBT020_RS26740, YBT020_RS26745, 930170.3.2180_1.peg, 930170.3.2181_2.peg, 930170.3.2182_4.peg, 930170.3.2183_3.peg, 930170.3.2196_52.peg, 930170.3.2197_49.peg